One subsystem of TannulataAnkara (maureencarey/paradigm), a genome-scale metabolic model of an organism or community that the file does not name: 4 reactions.
The model file names no subsystems; reactions are grouped by the subsystem or pathway that their identifiers have in BiGG, VMH, KEGG or MetaCyc, so a group may be only a fragment of its pathway.

reaction | equation | compartment | EC | gene rule | PMID
1-9-Octadecenoyl-sn-glycerol-3-phosphate O-acyltransferase (16:0) (ACP Substrate) | 1-octadec-9-enoyl-sn-glycerol 3-phosphate + Palmitoyl-ACP (n-C16:0ACP) => Acyl carrier protein + 1-(9Z)-octadecenoyl,2-hexadecanoyl-sn-glycerol 3-phosphate | cytosol | - | - | -
CDP-diacylglycerol synthase (18:1(9Z)/16:0) | CTP + H+ + 1-(9Z)-octadecenoyl,2-hexadecanoyl-sn-glycerol 3-phosphate => CDP-1-(11Z)-octadecenoyl,2-hexadecanoyl-sn-glycerol + Diphosphate | cytosol | - | - | -
1-9-Octadecenoyl-sn-glycerol-3-phosphate O-acyltransferase (16:1(9Z)) (ACP Substrate) | 1-octadec-9-enoyl-sn-glycerol 3-phosphate + Cis-hexadec-9-enoyl-[acyl-carrier protein] (n-C16:1) => Acyl carrier protein + 1-(9Z)-octadecenoyl,2-(9Z)-hexadecenoyl-sn-glycerol 3-phosphate | cytosol | - | - | -
Glycerol-3-phosphate: acyl-coa acyltransferase C16:1(9Z) | Glycerol 3-phosphate + Hexadecenoyl-CoA (n-C16:1CoA) => 1-hexadec-9-enoyl-sn-glycerol 3-phosphate + CoA | cytosol | - | - | -

Subsystem: Phosphoglycerolipid metabolism